Propanoate metabolism in Lacticaseibacillus rhamnosus
Subsystem of Lactobacillus rhamnosus strain RI-004 (Tjmoutinho/Lactobacillus), a genome-scale metabolic model of Lacticaseibacillus rhamnosus. It holds 8 reactions and 11 genes.
The model file names no subsystems; reactions are grouped by the subsystem or pathway that their identifiers have in BiGG, VMH, KEGG or MetaCyc, so a group may be only a fragment of its pathway.

1. (S)-2-Methyl-3-oxopropanoyl-CoA:pyruvate carboxyltransferase (rxn00678_c), EC 2.1.3.1
   Pyruvate + D-methylmalonyl-CoA <-> Oxaloacetate + Propionyl-CoA  (cytosol)
   Genes: 47715_._244_._peg_._2664

2. Malonyl-CoA:pyruvate carboxytransferase (rxn00258_c), EC 2.1.3.1
   Pyruvate + Malonyl-CoA <-> Acetyl-CoA + Oxaloacetate  (cytosol)
   Genes: 47715_._244_._peg_._2664

3. propanoyl-CoA:formate C-propanoyltransferase (rxn04794_c), EC 2.3.1.-, 2.3.1.54
   CoA + 2-Oxobutyrate <-> Formate + Propionyl-CoA  (cytosol)
   Genes: 47715_._244_._peg_._2597

4. propanoyl-CoA:phosphate propanoyltransferase (rxn00670_c), EC 2.3.1.-, 2.3.1.222, 2.3.1.8
   Phosphate + Propionyl-CoA <-> CoA + Propionyl phosphate  (cytosol)
   Genes: 47715_._244_._peg_._1988

5. ATP:propanoate phosphotransferase (rxn00985_c), EC 2.7.2.1, 2.7.2.15
   ATP + Propionate <-> ADP + Propionyl phosphate  (cytosol)
   Genes: 47715_._244_._peg_._1838 or 47715_._244_._peg_._998

6. 3-oxopropanoate:NADP+ oxidoreductase (CoA-malonylating) (rxn00532_c), EC 1.2.1.-, 1.2.1.18, 1.2.1.75
   NADP + CoA + 3-Oxopropanoate <-> NADPH + H+ + Malonyl-CoA  (cytosol)
   Genes: 47715_._244_._peg_._1975

7. (S)-Methylmalonyl-CoA hydrolase (rxn01995_c), EC 3.1.2.17
   H2O + D-methylmalonyl-CoA <-> CoA + H+ + Methylmalonate  (cytosol)
   Genes: 47715_._244_._peg_._1510

8. 2-Hydroxybutyrate:NAD+ oxidoreductase (rxn00741_c), EC 1.1.1.27
   NAD + 2-Hydroxybutyrate <-> NADH + H+ + 2-Oxobutyrate  (cytosol)
   Genes: 47715_._244_._peg_._1340 or 47715_._244_._peg_._1486 or 47715_._244_._peg_._2499 or 47715_._244_._peg_._2697

Genes: 47715_._244_._peg_._2664, 47715_._244_._peg_._2597, 47715_._244_._peg_._1975, 47715_._244_._peg_._1988, 47715_._244_._peg_._1838, 47715_._244_._peg_._998, 47715_._244_._peg_._1510, 47715_._244_._peg_._1340, 47715_._244_._peg_._1486, 47715_._244_._peg_._2499, 47715_._244_._peg_._2697